1162717.3 (emmamglass/ProbioticsAndWomensHealth): genome-scale metabolic model of Pseudostreptobacillus hongkongensis
File 1162717.3.sbml in the GitHub repository emmamglass/ProbioticsAndWomensHealth.

The model has 655 reactions, 732 metabolites and 361 genes. Metabolites by compartment: cytosol 681, extracellular 51.
The model file names no subsystems; reactions are grouped by the subsystem or pathway that their identifiers have in BiGG, VMH, KEGG or MetaCyc, so a group may be only a fragment of its pathway.

Subsystems (reactions, genes):
- Reactions with no subsystem: 68, 38
- Purine metabolism: 56, 39
- Pyrimidine metabolism: 53, 29
- Exchange and demand reactions: 52, 0
- Transport: 44, 0
- Glycolysis / Gluconeogenesis: 29, 38
- Cysteine and methionine metabolism: 16, 14
- Pentose phosphate pathway: 15, 19
- Galactose metabolism: 15, 13
- Amino sugar and nucleotide sugar metabolism: 14, 16
- Nicotinate and nicotinamide metabolism: 12, 10
- Lysine biosynthesis: 11, 9
- Ubiquinone and other terpenoid-quinone biosynthesis: 11, 8
- Starch and sucrose metabolism: 11, 13
- Terpenoid backbone biosynthesis: 10, 7
- One carbon pool by folate: 10, 6
- Pantothenate and CoA biosynthesis: 10, 7
- Fatty acid biosynthesis: 8, 3
- Glycine, serine and threonine metabolism: 8, 10
- Arginine and proline metabolism: 8, 6
- Fructose and mannose metabolism: 7, 11
- Drug metabolism - other enzymes: 7, 5
- Glycerophospholipid metabolism: 7, 5
- Porphyrin and chlorophyll metabolism: 6, 8
- Peptidoglycan biosynthesis: 6, 6
- Phenylalanine metabolism: 6, 9
- Phenylalanine, tyrosine and tryptophan biosynthesis: 6, 4
- Chlorocyclohexane and chlorobenzene degradation: 6, 2
- Sulfur metabolism: 5, 3
- Pyruvate metabolism: 5, 8
- Alanine, aspartate and glutamate metabolism: 5, 4
- Folate biosynthesis: 5, 2
- Selenocompound metabolism: 4, 10
- Thiamine metabolism: 4, 4
- Glycerolipid metabolism: 4, 7
- Steroid biosynthesis: 4, 1
- Propanoate metabolism: 4, 5
- Nitrogen metabolism: 4, 2
- Riboflavin metabolism: 4, 7
- Methane metabolism: 4, 3
- Glyoxylate and dicarboxylate metabolism: 4, 3
- D-Glutamine and D-glutamate metabolism: 3, 3
- Pentose and glucuronate interconversions: 3, 3
- Butanoate metabolism: 3, 2
- Glutathione metabolism: 3, 3
- Drug metabolism - cytochrome P450: 3, 2
- Aminoacyl-tRNA biosynthesis: 2, 3
- Cyanoamino acid metabolism: 2, 2
- Phenylpropanoid biosynthesis: 2, 3
- D-Alanine metabolism: 2, 3
- Sphingolipid metabolism: 2, 3
- Lipoic acid metabolism: 2, 1
- Butirosin and neomycin biosynthesis: 2, 2
- Tryptophan metabolism: 2, 2
- Carbon fixation in photosynthetic organisms: 2, 7
- Fluorobenzoate degradation: 2, 1
- Toluene degradation: 2, 1
- Naphthalene degradation: 2, 3
- Fatty Acid Degradation: 2, 4
- Tyrosine metabolism: 2, 3
- Taurine and hypotaurine metabolism: 2, 2
- Aminobenzoate degradation: 2, 2
- Fatty acid elongation: 2, 2
- capsaicin biosynthesis: 2, 0
- Valine, leucine and isoleucine biosynthesis: 2, 0
- pyoverdine I biosynthesis: 2, 0
- archaetidylserine and archaetidylethanolamine biosynthesis: 2, 0
- Streptomycin biosynthesis: 1, 7
- Ascorbate and aldarate metabolism: 1, 9
- Biosynthesis of unsaturated fatty acids: 1, 1
- glycerol degradation V: 1, 3
- Steroid hormone biosynthesis: 1, 1
- Synthesis and degradation of ketone bodies: 1, 1
- Limonene and pinene degradation: 1, 6
- Caprolactam degradation: 1, 6
- Biosynthesis of ansamycins: 1, 6
- Metabolism of xenobiotics by cytochrome P450: 1, 2
- Chloroalkane and chloroalkene degradation: 1, 3
- Retinol metabolism: 1, 2
- Lipopolysaccharide biosynthesis: 1, 1
- molybdenum cofactor biosynthesis: 1, 1
- D-Arginine and D-ornithine metabolism: 1, 1
- pyruvate fermentation to acetate and lactate I: 1, 5
- superpathway of cytosolic glycolysis (plants), pyruvate dehydrogenase and TCA cycle: 1, 1
- superpathway of seleno-compound metabolism: 1, 1
- Styrene degradation: 1, 1
- Carbon fixation pathways in prokaryotes: 1, 1
- iron reduction and absorption: 1, 0
- nitrate reduction I (denitrification): 1, 0
- Bisphenol degradation: 1, 0
- nitrite-dependent anaerobic methane oxidation: 1, 0
- L-methionine biosynthesis IV (archaea): 1, 0
- cytidine-5'-diphosphate-glycerol biosynthesis: 1, 0
- formaldehyde assimilation I (serine pathway): 1, 0
- L-lysine biosynthesis I: 1, 0
- 4-aminophenol degradation: 1, 0
- nitrogen fixation II (flavodoxin): 1, 0

Biomass reaction Biomass Reaction: 0.4 Protein biosynthesis + 0.15 RNA transcription + 0.05 DNA replication + 0.05 Lipid + 0.2 Cofactor Pool + 20 H2O + 20 ATP => Biomass + 20 ADP + 20 Phosphate